seed.pwy434 in an organism or community that the file does not name
Subsystem of Methanothermobacter_A_sp_ (MetabioinfomicsLab/Sanguineti_2025_code), a genome-scale metabolic model of an organism or community that the file does not name. It holds 9 reactions and 2 genes.

1. L-Aspartic acid:oxygen oxidoreductase (deaminating) (rxn00262_c0), EC 1.4.3.16
   H2O + O2 + L-Aspartate -> H2O2 + NH3 + Oxaloacetate  (cytosol)
   Genes: mca_mca_bin_63425_contig_74482_1462_41

2. L-aspartate:oxygen oxidoreductase (rxn00338_c0), EC 1.4.3.16
   O2 + L-Aspartate -> H+ + H2O2 + Iminoaspartate  (cytosol)
   Genes: mca_mca_bin_63425_contig_74482_1462_41

3. L-aspartate : fumarate oxidoreductase (deaminating) (rxn08168_c0), EC 1.4.3.16
   L-Aspartate + Fumarate -> H+ + Succinate + Iminoaspartate  (cytosol)
   Genes: mca_mca_bin_63425_contig_74482_1462_41

4. fumarate reductase complex (i.e. FRD, involved in anaerobic respiration, repressed in aerobic respiration) (rxn09272_c0), EC 1.3.5.1
   Succinate + Ubiquinone-8 -> Fumarate + Ubiquinol-8  (cytosol)
   Genes: mca_mca_bin_63425_contig_74482_1459_8

5. fumarate reductase (rxn08527_c0), EC 1.3.5.1
   Fumarate + Menaquinol 8 -> Succinate + Menaquinone 8  (cytosol)
   Genes: mca_mca_bin_63425_contig_74482_1459_8

6. Succinic dehydrogenase (rxn09417_c0), EC 1.3.5.1
   Succinate + Ubiquinone-6 -> Fumarate + Ubiquinol-6  (cytosol)
   Genes: mca_mca_bin_63425_contig_74482_1459_8

7. fumarate reductase (rxn08528_c0), EC 1.3.5.1
   Fumarate + 2-Demethylmenaquinol 8 -> Succinate + 2-Demethylmenaquinone 8  (cytosol)
   Genes: mca_mca_bin_63425_contig_74482_1459_8

8. succinate dehydrogenase (menaquinol 7:0 proton) (rxn13706_c0), EC 1.3.5.1
   Fumarate [cytosol] + mql7 [extracellular space] <-> Succinate [cytosol] + Menaquinone 7 [extracellular space]
   Genes: mca_mca_bin_63425_contig_74482_1459_8

9. succinate dehydrogenase (methylmenaquinol 7: 0proton) (rxn13707_c0), EC 1.3.5.1
   Fumarate [cytosol] + methymenaquinol 7 [extracellular space] -> Succinate [cytosol] + methylmenaquinone 7 [extracellular space]
   Genes: mca_mca_bin_63425_contig_74482_1459_8